SRR9220617.asm1 (Gibbons-Lab/2021_microbiome_course_data): Lipid Metabolism
Organism: an organism or community that the file does not name
8 reactions and 7 genes.
The model file names no subsystems; reactions are grouped by the subsystem or pathway that their identifiers have in BiGG, VMH, KEGG or MetaCyc, so a group may be only a fragment of its pathway.

1. Alkaline phosphatase (ALKP_1)
   Dihydroxyacetone phosphate + H2O -> Dihydroxyacetone + Phosphate  (cytosol)
   Genes: k141_134_111

2. Glycerate kinase (GLYCK_1)
   ATP + (R)-Glycerate -> 3-Phospho-D-glycerate + ADP + H+  (cytosol)
   Genes: k141_111_3 or k141_124_109

3. Glycerophosphodiester phosphodiesterase (Glycerophosphocholine) (GPDDA1_1)
   Sn-Glycero-3-phosphocholine + H2O -> Choline + Glycerol 3-phosphate + H+  (extracellular space)
   Genes: k141_157_10 or k141_69_105

4. Glycerophosphodiester phosphodiesterase (Glycerophosphoethanolamine) (GPDDA2_1)
   Glycerophosphoglycerol + H2O -> Glycerol 3-phosphate + Glycerol + H+  (extracellular space)
   Genes: k141_157_10 or k141_69_105

5. Glycerophosphodiester phosphodiesterase (Glycerophosphoserine) (GPDDA3_1)
   Glycerophosphoserine + H2O -> Glycerol 3-phosphate + H+ + L-Serine  (extracellular space)
   Genes: k141_157_10 or k141_69_105

6. Glycerophosphodiester phosphodiesterase (Glycerophosphoglycerol) (GPDDA4_1)
   Glycerophosphoglycerol [extracellular space] + H2O [cytosol] -> Glycerol 3-phosphate [cytosol] + Glycerol [cytosol] + H+ [cytosol]
   Genes: k141_157_10 or k141_69_105

7. Glycerol kinase (reversible) (GLYK1)
   ATP + Glycerol -> ADP + Glycerol 3-phosphate + H+  (cytosol)
   Genes: k141_87_93

8. NAD diphosphatase, peroxisomal (NADDPp_1)
   H2O + Nicotinamide adenine dinucleotide <-> AMP + NMN + 2 H+  (cytosol)
   Genes: k141_139_88